One subsystem of 1196191.3 (emmamglass/PATHGENN), a genome-scale metabolic model of Listeria monocytogenes serotype 1/2a str. 10-1321: 11 reactions and 15 genes.
The model file names no subsystems; reactions are grouped by the subsystem or pathway that their identifiers have in BiGG, VMH, KEGG or MetaCyc, so a group may be only a fragment of its pathway.
Gene identifiers with a prefix, such as bco:Bcell_0482, appear to be sequence matches in KEGG and can belong to other species.

reaction | equation | compartment | EC | gene rule | PMID
scyllo-inositol:NADP+ oxidoreductase | scyllo-Inositol + NADP ⇌ NADPH + H+ + 2-Inosose | cytosol | 1.1.1.-, 1.1.1.371 | bco:Bcell_0482 or lmn:LM5578_2362 or chit:FW415_06790 or liv:LIV_1702 | -
2,4,6/3,5-Pentahydroxycyclohexanone hydro-lyase | 2-Inosose → DKDI + H2O | cytosol | 4.2.1.44 | lha:LHA_0081 or eav:EH197_20120 | -
Scyllo-Inositol:Nad+ Oxidoreductase | scyllo-Inositol + NAD ⇌ NADH + H+ + 2-Inosose | cytosol | 1.1.1.-, 1.1.1.370 | bkw:BkAM31D_22510 | -
2,4,6/3,5-pentahydroxycyclohexanone 2-isomerase | (2R,3R,4S,5S,6R)-2,3,4,5,6-pentahydroxycyclohexanone ⇌ 2-Inosose | cytosol | 5.3.99.-, 5.3.99.11 | bami:KSO_000740 | -
D-Chiro-Inositol:Nad+ Oxidoreductase | (+)-chiro-inositol + NAD ⇌ (2R,3R,4S,5S,6R)-2,3,4,5,6-pentahydroxycyclohexanone + NADH + H+ | cytosol | 1.1.1.18, 1.1.1.369 | rbz:B9057_15570 | -
1D-myo-Inositol 1-phosphate phosphohydrolase | Inositol 1-phosphate + H2O → Phosphate + L-Inositol | cytosol | 3.1.3.25 | lmn:LM5578_1149 or eat:EAT1b_2794 | -
1D-myo-Inositol 4-phosphate phosphohydrolase | Inositol 4-phosphate + H2O → Phosphate + L-Inositol | cytosol | 3.1.3.25 | lmn:LM5578_1149 or eat:EAT1b_2794 | -
ATP:5-dehydro-2-deoxy-D-gluconate 6-phosphotransferase | 5-Dehydro-2-deoxy-D-gluconate + ATP ⇌ DKHP + ADP + H+ | cytosol | 2.7.1.92 | lmn:LM5578_0419 | -
2-Deoxy-5-Keto-D-Gluconic Acid 6-Phosphate Dihydroxyacetone Phosphate-Lyase | DKHP ⇌ Glycerone-phosphate + 3-Oxopropanoate | cytosol | 4.1.2.29 | lmo:lmo2556 | -
3D-(3,5/4)-Trihydroxycyclohexane-1,2-Dione Acylhydrolase (Decyclizing) | 5-Deoxy glucuronic acid + H+ → H2O + DKDI | cytosol | 3.7.1.-, 3.7.1.22 | lmn:LM5578_0420 | -
5-Deoxy-Glucuranate Isomerase | 5-Deoxy glucuronic acid ⇌ DKH | cytosol | 5.3.1.- | lmn:LM5578_0418 | -

Genes: lha:LHA_0081, eav:EH197_20120, bco:Bcell_0482, lmn:LM5578_2362, chit:FW415_06790, liv:LIV_1702, rbz:B9057_15570, lmn:LM5578_1149, eat:EAT1b_2794, bkw:BkAM31D_22510, lmn:LM5578_0419, lmo:lmo2556, bami:KSO_000740, lmn:LM5578_0420, lmn:LM5578_0418

Subsystem: Inositol phosphate metabolism